One subsystem of AGORA2 Escherichia coli P0299438 5, a genome-scale metabolic model of Escherichia coli P0299438 5, version 2.01: 577 reactions and 103 genes.

reaction | equation | compartment | EC | gene rule | PMID
Demand for ATP, Cytosolic | ATP + H2O -> ADP + H+ + phosphate | cytosol | - | - | -
DNA replication | -> DNA replication | cytosol | - | ECP02994385_RS02540 and ECP02994385_RS06215 and ECP02994385_RS21535 and ECP02994385_RS20950 and unknown genes and (ECP02994385_RS23090 or ECP02994385_RS25635) and ECP02994385_RS03315 and unknown gene and ECP02994385_RS13480 and ECP02994385_RS17340 and ECP02994385_RS20965 and ECP02994385_RS07410 and unknown genes and ECP02994385_RS00915 and ECP02994385_RS20960 and ECP02994385_RS22395 and ECP02994385_RS17300 and ECP02994385_RS12420 and ECP02994385_RS17530 and unknown genes | -
Protein biosynthesis | -> Protein biosynthesis | cytosol | - | ECP02994385_RS18685 and ECP02994385_RS14765 and ECP02994385_RS09400 and ECP02994385_RS09410 and unknown gene and ECP02994385_RS02805 and ECP02994385_RS06165 and ECP02994385_RS10430 and (ECP02994385_RS22400 or ECP02994385_RS01615) and (ECP02994385_RS23710 or ECP02994385_RS15875) and ECP02994385_RS18775 and ECP02994385_RS18760 and ECP02994385_RS10295 and ECP02994385_RS19065 and ECP02994385_RS18150 and unknown gene and ECP02994385_RS11750 and ECP02994385_RS05265 and ECP02994385_RS09380 and ECP02994385_RS18750 and ECP02994385_RS22635 and ECP02994385_RS18850 and ECP02994385_RS18735 and ECP02994385_RS24150 and ECP02994385_RS09385 and ECP02994385_RS18695 and ECP02994385_RS00935 and ECP02994385_RS18640 and ECP02994385_RS24160 and ECP02994385_RS18770 and ECP02994385_RS18350 and ECP02994385_RS18725 and ECP02994385_RS18755 and unknown gene and ECP02994385_RS20500 and ECP02994385_RS00100 and ECP02994385_RS18805 and ECP02994385_RS20035 and ECP02994385_RS18715 and ECP02994385_RS22630 and ECP02994385_RS20040 and ECP02994385_RS24165 and ECP02994385_RS23245 and ECP02994385_RS18785 and ECP02994385_RS18745 and ECP02994385_RS18155 and ECP02994385_RS00085 and ECP02994385_RS03325 and unknown gene and ECP02994385_RS18780 and ECP02994385_RS00840 and ECP02994385_RS18810 and ECP02994385_RS13985 and ECP02994385_RS18740 and ECP02994385_RS18730 and ECP02994385_RS05075 and ECP02994385_RS14470 and ECP02994385_RS18795 and ECP02994385_RS18710 and (ECP02994385_RS18700 or ECP02994385_RS01610) and ECP02994385_RS13435 and ECP02994385_RS08985 and ECP02994385_RS18800 and ECP02994385_RS18790 and ECP02994385_RS20970 and ECP02994385_RS20505 and ECP02994385_RS18675 and ECP02994385_RS18765 and ECP02994385_RS18345 and ECP02994385_RS18690 and ECP02994385_RS22625 and ECP02994385_RS09395 and ECP02994385_RS18845 and ECP02994385_RS18720 and ECP02994385_RS18050 and ECP02994385_RS14485 and ECP02994385_RS17525 | -
RNA transcription | -> RNA transcription | cytosol | - | ECP02994385_RS14265 and ECP02994385_RS18680 and ECP02994385_RS22645 and ECP02994385_RS17480 and ECP02994385_RS17535 and unknown gene and ECP02994385_RS22640 and ECP02994385_RS12865 and ECP02994385_RS20975 and ECP02994385_RS14475 and unknown gene and ECP02994385_RS18070 and unknown gene | -
Boundary reactions, cytosol, leaves the system: 4-Hydroxy-benzyl alcohol; 5-deoxyribose; 5-Methylthio-D-ribose; S-Adenosyl-4-methylthio-2-oxobutanoate; glycolaldehyde; Hydroquinone; Sodium; Biotin; 5-Deoxyadenosine; glycine betaine; KDO(2)-lipid IV(A) with laurate; [ThiS protein].
Boundary reactions, cytosol, both ways: 4,5-dihydroxy-2,3-pentanedione; Produced biomass; Peptidoglycan polymer (n-1 subunits); 5,6-Dimethylbenzimidazole; Sulfur; Thiocarboxy-[ThiS protein].
Boundary reactions, extracellular space, both ways: 1,5-Diaminopentane; 1-hydroxy S-ibuprofen; 1-hydroxy S-ibuprofen-glucuronide; 1-OH-midazolam-glucuronide; 1-OH-midazolam; 2-Dehydro-3-deoxy-D-gluconate; 2-Demethylmenaquinone 8; 2-hydroxy-atorvastatin-acid / ortho-hydroxy-atorvastatin acid; 2-hydroxy-atorvastatin-acyl-glucuronide; 2-hydroxy-atorvastatin-lactone / ortho-hydroxy-atorvastatin lactone; 2-hydroxy-atorvastatin-lactone-glucuronide; 2-hydroxy-S-ibuprofen; 2-hydroxy S-ibuprofen-glucuronide; 2-Oxobutanoate; 2-Hydroxycarbamazepine; 2-Hydroxy Carbamazepine Glucuronide; 2-Hydroxymetronidazole; 2-Hydroxymetronidazole Glucuronide; (3,4-dihydroxyphenyl)acetate; L-dopa; 3-hydroxy S-ibuprofen; 3-hydroxy S-ibuprofen-glucuronide; 3-Hydroxyphenylacetate; 3-methoxy-acetaminophen; 3-Hydroxycarbamazepine; 3-Hydroxy Carbamazepine Glucuronide; 3-Hydroxydesloratadine; 3-Hydroxydesloratadine Glucuronide; 3-Hydroxy N-Desethylamiodarone (3-Hydroxy_MDEA) (M8); 3-Hydroxy N-Desethylamiodarone Glucuronide (3-Hydroxy_MDEA_Glc) (M15); 3-Hydroxymorphinan; 3-Hydroxymorphinan O-Glucuronide; 4-Aminobutanoate; 4-Aminobenzoate; 4-Dehydroxytempol; 4-Dehydroxytempol 1-O-Glucuronide; 4-OH-midazolam-glucuronide; 4-Hydroxydiclofenac; 4-Hydroxydiclofenac Glucuronide; 4-Hydroxybenzyl Ketoprofen; 4-Hydroxybenzyl Ketoprofen Glucuronide; 4-Hydroxy Levamisole (M1); 4-Hydroxy Levamisole Glucuronide; 4-Hydroxymethamphetamine; 4-Hydroxymethamphetamine Glucuronide; 4-Hydroxypropanolol; 4-Hydroxypropranolol Glucuronide; 4-Hydroxytriazolam; 4-Hydroxy Triazolam Glucuronide; 4-Hydroxyvoriconazole; 4-Hydroxyvoriconazole Glucuronide; 4-OH-midazolam; 5-Aminosalicylic Acid (Mesalamine); 5-Fluorouracil; 5-Methyltetrahydrofolate; 5-Hydroxy-Sulfapyridine; 5-Hydroxy-Sulfapyridine-O-Glucuronide; 5-hydroxy-fluvastatin; 5-hydroxy-fluvastatin-glucuronide; 6-beta-OH-gliclazide; 6-beta-OH-gliclazide-glucuronide; 6-hydroxy-fluvastatin; 6-hydroxy-fluvastatin-glucuronide; 7-Aminoclonazepam; 7-beta-OH-gliclazide; 7-beta-OH-gliclazide-glucuronide; 7-Dehydrochenodeoxycholate; 3alpha,12alpha-Dihydroxy-7-oxo-5beta-cholanate; 7-hydroxy-Efavirenz; 7-hydroxy-Efavirenz Glucuronide; 8,14-Dihydroxyefavirenz; 8,14-Dihydroxyefavirenz Glucuronide; 8-hydroxy-Efavirenz; 8-hydroxy-Efavirenz Glucuronide; chenodeoxycholate; L-cysteate(1-); N-Hydroxylated Phenacetin; N-Hydroxylated Phenacetin Glucuronide; R-6-Hydroxywarfarin; R-6-Hydroxywarfarin Glucuronate; R-7-Hydroxywarfarin; R-7-Hydroxy Warfarin Glucuronate; R-8-Hydroxywarfarin; R-8-Hydroxywarfarin Glucuronate; S-4-Hydroxywarfarin; S-4-Hydroxywarfarin Glucuronate; S-6-Hydroxywarfarin; S-6-Hydroxywarfarin Glucuronate; Acetate; N-Acetyl-5-Aminosalicylic Acid; Acetyl 4-Aminobenzoylglycine; Acetyl 4-Aminobenzoylglycine Glucuronide; Acetaldehyde; N-acetyl-D-glucosamine; N-Acetylisoniazid; acetaminophen/ paracetamol; Acetaminophen Glucuronide; Acetaminophen glucuronide; Adenosine; Adenosylcobalamin; 2-Oxoglutarate; D-alanine; L-alanine; L-alanyl-L-aspartate; L-alanyl-L-glutamine; L-alanyl-L-glutamate; L-alanylglycine; L-alanyl-L-histidine; L-alanyl-L-leucine; L-alanyl-L-threonine; Allantoin; 4-Hydroxyalprazolam; 4-Hydroxyalprazolam Glucuronide; Alpha-Hydroxyalprazolam; Alpha-Hydroxyalprazolam Glucuronide; Desmethylalfentanil (AM14); Desmethylalfentanil Glucuronide (AM14 Glucuronide); AM1c (cyclosporine); AM1c-glucuronide (cyclosporine); N-(4-Hydroxyphenyl)Propanamide (AM5); N-(4-Hydroxyphenyl)Propanamide Glucuronide (AM5 Glucuronide); Desmethylnoralfentanil (AM6); Desmethylnoralfentanil Glucuronide (AM6 Glucuronide); Amiodarone; Carboxylamiodarone (M12); Carboxylamiodarone Glucuronide (M19); Amiodarone Glucuronide (M16); 4-Aminobenzoylglycine; 4-Aminobenzoylglycine Glucuronide; Oxidation Product Of M3 M6; Amantadine M6 Glucuronide; 7-Amino Nitrozepam; L-arabinose; Arbutin; L-arginine; L-asparagine; arsenite; arsenate; L-aspartate; atorvastatin-acid; atorvastatin-acyl-glucuronide / G2; atorvastatin-ether-glucuronide -G1; atorvastatin-lactone; atorvastatin-lactone-ether-glucuronide / G3; (Bis-(P-Hydroxyphenyl)-Pyridyl-2-Methane; Bis-(P-Hydroxy-Phenyl)-Pyridyl-2-Methane Glucuronide; BILR 355; BILR M10; BILR M12; BILR M14.
Boundary reactions, extracellular space, both ways: BILR M15; BILR M16; BILR M7; Bosentan; Bosentan Glucuronide; Biotin; butanesulfonate; benzoate; Benzoic Acid Glucuronide; Benzamide; calcium(2+); S-carboxy ibuprofen; S-carboxy ibuprofen glucuronide; Cob(I)alamin; Cob(II)alamin; Carbamazepine; Carbamazepine Glucuronide; Cadmium; CD6168; CD6168 Glucuronide; cellobiose; L-cysteinylglycine; Chloramphenicol; Chloramphenicol 3-Glucuronide; Choline; Cholate; Citrate; Chloride; Celecoxib; Carboxycelecoxib; Carboxycelecoxib Glucuronide; Celecoxib Glucuronide; Clopidogrel Carboxylic Acid; Clopidogrel Acyl-Beta-D-Glucuronide; Carbon dioxide; Co2+; L-Carnitine; cerivastatin-M1; cerivastatin-M23; cytosine; crotonobetaine; Cu2+; cerivastatin-M1-glucuronide; cerivastatin-M23-glucuronide; Cyanate; Cytidine; Clonazepam; Deaminated Amiodarone (M5); Deaminated Amiodarone Glucuronide (M14); 2-deoxyadenosine; Diclofenac; Diclofenac Acyl Glucuronide; Deoxycytidine; Di-N-Desethylamiodarone (DDEA); Di-N-Desethylamiodarone Glucuronide Conjugate (DDEA_Glc); Desmethylastemizole; Desmethylastemozole Glucuronide; Gemcitabine; 2,2-Difluorodeoxyuridine; Deoxyguanosine; 5,6-Dihydro-5-fluorouracil; 2,3-dihydroxicinnamic acid; 3-(2,3-Dihydroxyphenyl)propanoate; Digoxin; Digoxin 16-Glucuronide; Deoxyinosine; Deleobuvir; Deleobuvir Glucuronide; Dimethylamine; Dimethyl sulfide; Dimethyl sulfoxide; 5-O-Desmethyl Donepezil; 6-O-Desmethyldonepezil; Donepezil Metabolite M11; Donepezil Metabolite M12; Donepezil Metabolite M13; Donepezil Metabolite M14; Donepezil Metabolite M9; Etravarine Dihydroxylated (M4, M5, M6); Etravarine Dihydroxylated Glucuronide; Dihydroxyvoriconazole; Dihydroxyvoriconazole Glucuronide; Dopamine; 2-deoxy-D-ribose; Deoxyuridine; Dextrorphan; Dextrorphan O-Glucuronide; Efavirenz; Efavirenz Glucuronide; Eltrombopag; Eltrombopag Glucuronide (M2); Eltrombopag M3 (Glucuronide Conjugate); Eltrombopag M4 (Glucuronide Conjugate); Estradiol c; 17beta-estradiol 3-glucosiduronic acid; Estriol c; 16-Glucuronide-estriol; Estrone cytosol; estrone 3-glucosiduronic acid; Ethanolamine; ethanesulfonate; Ethanol; Ezetimibe; Ezetimibe Glucuronide; formaldehyde; 5-Fluorocytosine; Fe2+; Fe3+; Ferrichrome; Folate; Formate; D-Fructose; D-Fructuronate; L-Fucose 1-phosphate; Fumarate; fluvastatin; fluvstatin-glucuronide; des-isopropyl-dihydro-fluvastatin-tetranor; des-isopropyl-dihydro-fluvastatin-tetranor-glucuronide; D-Glucose 6-phosphate; D-Galactose; D-Galactarate; D-Galactonate; galactitol; D-Galacturonate; D-Glucosamine; gamma-butyrobetaine; glucuronide-conjugate of 3-methoxy-acetaminophen; D-glucose; D-gluconate; D-glucarate(2-); D-glucuronate; L-glutamine; Galantamine; Galantamine Glucuronide; L-glutamate; Glycine; Glycyl-L-asparagine; Glycyl-L-aspartate; glycine betaine; Glycerol; Glycerol 3-phosphate; glycolate; Gly-Cys; Glycyl-L-glutamine; Glycyl-L-glutamate; Glycylleucine; Glycyl-L-methionine; Glycylphenylalanine; Glycylproline.
Boundary reactions, extracellular space, both ways: Glycyl-L-tyrosine; Gemfibrozil; Gemfibrozil 1-O-Beta-Glucuronide; Gemfibrozil M1 (4-Ring Hydroxylated Metabolite); Gemfibrozil M2 (Benzyl Alcohol Metabolite); Gemfibrozil M3 (Benzoic Acid Metabolite); M3 Glucuronide; M2 Glucuronide; M1 Glucuronide; Guanosine; glucuronide-thiomethyl-acetaminophen conjugate; proton; Hydrogen; Water; Hexadecanoate (n-C16:0); hexanesulfonate; Hg2+; L-histidine; Hesperetin; Hesperetin 3,7-Diglucuronide; Hesperetin 3-O-Glucuronide (Aglycone Of Hesperidin); Hesperetin 3-O-Sulfate; Hesperetin 3-O-Glucuronide 7-Sulfate; Hesperetin 7-O-Glucuronide (Aglycone Of Hesperidin); Hesperetin 7-O-Sulfate; Hesperetin 7-O-Glucuronide 3-Sulfate; Hypoxanthine; ibuprofen-S; ibuprofen acyl glucuronide; L-Idonate; L-isoleucine; Indomethacin; Indomethacin Glucuronide; indole-3-acetate; Indole; Inosine; Indinavir; Indanyl Glucuronide M1; Isethionic acid; Isoniazid; Isosorbide 5-Mononitrate; Isosorbide 5-Mononitrate 2-Beta-D-Glucuronide; potassium; Ketoprofen (2-(3-Benzoylphenyl)Propionic Acid); Ketoprofen Glucuronide; D-lactate; L-lactate; Lactulose; Lactose; L-leucine; Losartan-E3174/ losartan-M6; Losartan; Losartan-N1-glucuronide; Losartan-M4 (glucuronide derivative); Losartan-N2-glucuronide / Losartan-M7; L-lysine; L-malate; Maltose; Maltohexaose; maltotriose; D-Mannose; D-Mannose 6-phosphate; mannotriose (beta-1,4); Midazolam; Midazolam Glucuronide; Midazolam-Glucuronide; Melibiose; methanol; D-Methionine; L-methionine; L-methionyl-L-alanine; L-methionine-R-sulfoxide; L-Methionine Sulfoxide; magnesium; Misonidazole; Misonidazole Glucuronide; Mn2+; D-Mannitol; 3-(n-Morpholino)Propanesulfonic Acid; Menaquinone 7; Menaquinone 8; Morphine; Morphine 3-Glucuronide; Morphine 6-Glucuronide; methanesulfonate; Metronidazole; Metronidazole Beta-D-Glucuronide; Sodium; Nicotinate; Nicotinamide; Nitrosochloramphenicol; Ammonium; NMN; Nitrite; Nitrate; Nisoldipine (M5); Nisoldipine (M5) Glucuronide; Norverapamil; Norverapamil Glucuronide; Nitrazepam, Benzalin, Neozepam; O2; octadecanoate (n-C18:0); O-Desmethylepigalantamine; O-Desmethylepigalantamine Glucuronide; O-Desmethylgalantamine; O-Desmethylgalantamine Glucuronide; Etravarine Monohydroxylated (M1, M2, M3); Etravarine Monohydroxylated Glucuronide (M7); P-Hydroxyphenobarbital; Phenobarbital O-Glucuronide; Ornithine; phenylacetate; Lead; p-Cresol; L-phenylalanine; Protoheme; p-hydroxyphenylpropionic acid; 3-(3-Hydroxyphenyl)Propionate Glucuronide; Phenacetin Glucuronide; hydrogenphosphate; Pimelate; (R)-Pantothenate; Propionate; Diphosphate; Phenylpropanoate; L-proline; Probenecid; Probenecid Acyl Beta-D-Glucuronide; Prontosil; Prontosil Glucuronide; Propranolol; Propranolol Glucuronide; Paroxetine Mi; Paroxetine Mii; Paroxetine Mii Glucuronide; Paroxetine Mi Glucuronide; Putrescine; pitavastatin; pitavastatin-glucuronide; pravastatin; pravastatin glucuronide; Pyridoxamine; Pyridoxal; Pyridoxine; Ubiquinone-8; R406; Lactam N-Glucuronide Of R406; R529; Glucuronide R529; R788 (Fostamatinib).
Boundary reactions, extracellular space, both ways: Regorafenib; regorafenib-N-ß-glucuronide; Repaglinide; Repaglinide Acyl-Beta-D-Glucuronide; D-ribose; Riboflavin; L-Rhamnose; SKF 104557 (N-Despropyl Ropinirole); SKF 104557 Carbamyl Glucuronide; SKF 96990; SKF 96990 Glucuronide; Hydroxy Ropinirole; SKF 89124 Glucuronide; rosuvastatin; rosuvastatin-glucuronide; Salicin; Sb-611855 (Intermediate Of M3); Sb_Y (Intermediate Of M4); D-glucitol; SCH 488128; SCH 57871; SCH 57871 Glucuronide; selenate; selenite; D-serine; L-serine; Nw 1689 (N-Dealkylated Safinamide); Nw 1689 Acyl Glucuronide; Sulfathiazole; Sulfathiazole Glucuronide; Siroheme; simvastatin-acyl-glucuronide; 2-Sulfamoylacetylphenol; 2-Sulfamoylacetylphenol Glucuronide; simvastatin dihydroxy acid form; SN-38; SN38 glucuronide; sulfate; Spermidine; Sulfinpyrazone; Sulfinpyrazone Glucuronide; Sulfinpyrazone Sulfone; Sulfinpyrazone Sulfone Glucuronide; Sitagliptin; Sitagliptin M3 (Ether Glucuronide Conjugate Of A Hydroxylated Derivative); Sitagliptin M4 (N-Carbomyl Glucuronide Conjugate); Succinate; Sucrose; sulfoacetate; D-Tagaturonate; N-(2-Methyl-3-Chlorophenyl)-Anthranilic Acid; Taurine; Troglitazone; Troglitazone Glucuronide; 5,6,7,8-Tetrahydrofolate; Thiamin; L-threonine; thiomethyl-sulphoxide-conjugate-acetaminophen; Thymidine; Tolfenamic Acid; Tolfenamic Acid 1A; Tolfenamic Acid 1B; Tolfenamic Acid 1X; Tolfenamic Acid 2; Tolfenamic Acid 2A; Tolfenamic Acid 3; Tolfenamic Acid 4; N-(2-Hydroxymethyl-3-Chlorophenyl)-Anthranilic Acid; N-(2-Hydroxymethyl-3-Chloro-4-Hydroxyphenyl)-Anthranilic Acid; N-(2-Formyl-3-Chlorophenyl) Anthranilic Acid; N-(2-Methyl-3- Chloro-4-Hydroxyphenyl)-Anthranilic Acid; Tolfenamic Acid M4A; N-(2-Methyl-3-Chloro-5-Hydroxyphenyl)-Anthranilic Acid; Tolfenamic Acid M5A; Tolfenamic Acid M5B; N-(2-Carboxy-3-Chlorophenyl)-Anthranilic Acid; N-(2-Methyl-3-Chloro-4-Metoxyphenyl)-Anthranilic Acid; Telmisartan; Telmisartan Glucuronide; trimethylamine; thiomethyl-conjugate-acetaminophen; Trimethylamine N-oxide; Tolcapone; Tolcapone N-Acetyl Amino Metabolite; Tolcapone N-Acetyl Amino Glucuronide; Tolcapone Amine Derivative; Tolcapone Amine Glucuronide; Tolcapone 3-Beta-D-Glucuronide; Tempol 1-O-Glucuronide And 4-O-Glucoside; Tempol 4-O-Glucoside; Tempol 4-O-Glucuronide; Tempol Hydroxylamine; Trehalose; L-tryptophan; thiomethyl-sulphoxide-acetaminophen-glucuronide; thiosulfate(2-); tetradecanoate (n-C14:0); L-tyrosine; uracil; Urea; Uridine; L-valine; Xanthine; aldehydo-D-xylose; Zinc.

Genes: ECP02994385_RS02540, ECP02994385_RS06215, ECP02994385_RS21535, ECP02994385_RS20950, ECP02994385_RS23090, ECP02994385_RS25635, ECP02994385_RS03315, ECP02994385_RS13480, ECP02994385_RS17340, ECP02994385_RS20965, ECP02994385_RS07410, ECP02994385_RS00915, ECP02994385_RS20960, ECP02994385_RS22395, ECP02994385_RS17300, ECP02994385_RS12420, ECP02994385_RS17530, ECP02994385_RS18685, ECP02994385_RS14765, ECP02994385_RS09400, ECP02994385_RS09410, ECP02994385_RS02805, ECP02994385_RS06165, ECP02994385_RS10430, ECP02994385_RS22400, ECP02994385_RS01615, ECP02994385_RS23710, ECP02994385_RS15875, ECP02994385_RS18775, ECP02994385_RS18760, ECP02994385_RS10295, ECP02994385_RS19065, ECP02994385_RS18150, ECP02994385_RS11750, ECP02994385_RS05265, ECP02994385_RS09380, ECP02994385_RS18750, ECP02994385_RS22635, ECP02994385_RS18850, ECP02994385_RS18735, ECP02994385_RS24150, ECP02994385_RS09385, ECP02994385_RS18695, ECP02994385_RS00935, ECP02994385_RS18640, ECP02994385_RS24160, ECP02994385_RS18770, ECP02994385_RS18350, ECP02994385_RS18725, ECP02994385_RS18755, ECP02994385_RS20500, ECP02994385_RS00100, ECP02994385_RS18805, ECP02994385_RS20035, ECP02994385_RS18715, ECP02994385_RS22630, ECP02994385_RS20040, ECP02994385_RS24165, ECP02994385_RS23245, ECP02994385_RS18785, ECP02994385_RS18745, ECP02994385_RS18155, ECP02994385_RS00085, ECP02994385_RS03325, ECP02994385_RS18780, ECP02994385_RS00840, ECP02994385_RS18810, ECP02994385_RS13985, ECP02994385_RS18740, ECP02994385_RS18730, ECP02994385_RS05075, ECP02994385_RS14470, ECP02994385_RS18795, ECP02994385_RS18710, ECP02994385_RS18700, ECP02994385_RS01610, ECP02994385_RS13435, ECP02994385_RS08985, ECP02994385_RS18800, ECP02994385_RS18790, ECP02994385_RS20970, ECP02994385_RS20505, ECP02994385_RS18675, ECP02994385_RS18765, ECP02994385_RS18345, ECP02994385_RS18690, ECP02994385_RS22625, ECP02994385_RS09395, ECP02994385_RS18845, ECP02994385_RS18720, ECP02994385_RS18050, ECP02994385_RS14485, ECP02994385_RS17525, ECP02994385_RS14265, ECP02994385_RS18680, ECP02994385_RS22645, ECP02994385_RS17480, ECP02994385_RS17535, ECP02994385_RS22640, ECP02994385_RS12865, ECP02994385_RS20975, ECP02994385_RS14475, ECP02994385_RS18070

Subsystem: Exchange/demand reaction